Butanoate metabolism in Streptococcus infantarius subsp. infantarius ATCC BAA-102
Subsystem of AGORA 1.03 Streptococcus infantarius subsp. infantarius ATCC BAA-102, a genome-scale metabolic model of Streptococcus infantarius subsp. infantarius ATCC BAA-102. It holds 6 reactions and 7 genes.

reaction | equation | compartment | EC | gene rule | PMID
ACLDC: acetolactate decarboxylase | (S)-2-Acetolactate + H+ => (R)-Acetoin + CO2 | cytosol | 4.1.1.5 | 471872.6.peg.1302 | -
ACTD: acetoin dehydrogenase | (R)-Acetoin + NAD+ => Diacetyl + H+ + NADH | cytosol | 1.1.1.303 | 471872.6.peg.204 | -
ACTNDH: acetoin dehydrogenase complex | (R)-Acetoin + CoA + NAD+ <=> acetaldehyde + Acetyl-CoA + H+ + NADH | cytosol | - | 471872.6.peg.994 and 471872.6.peg.995 and 471872.6.peg.996 and 471872.6.peg.997 | -
BTDD_RR: R R butanediol dehydrogenase | R R 2 3 Butanediol + NAD+ <=> (R)-Acetoin + H+ + NADH | cytosol | 1.1.1.4 | 471872.6.peg.204 | -
SSALxr: succinate-semialdehyde dehydrogenase (NAD), reversible | H2O + NAD+ + Succinic semialdehyde <=> 2 H+ + NADH + Succinate | cytosol | - | 471872.6.peg.1335 | -
SSALyr: succinate-semialdehyde dehydrogenase (NADP), reversible | H2O + NADP+ + Succinic semialdehyde <=> 2 H+ + NADPH + Succinate | cytosol | - | 471872.6.peg.1335 | -

Genes: 471872.6.peg.1302, 471872.6.peg.204, 471872.6.peg.994, 471872.6.peg.995, 471872.6.peg.996, 471872.6.peg.997, 471872.6.peg.1335